Organism: Saccharomyces cerevisiae
Category: Metabolite Pathway / Metabolic

Summary:
The biosynthesis of cardiolipin (CL) begins in the endoplasmic reticulum. Glycerone phosphate interacts with an NADPH resulting in the release of NADP and glycerol 3-phosphate. Glycerol 3-phosphate reacts with glycerol-3-phosphate O-acyltransferase resulting in the release of 1-acyl-sn-glycerol 3-phosphate (lysophosphatidic acid or LysoPA). The resulting compound reacts with an acyl-CoA via lysophosphatidate acyltransferase, resulting in the release of a phosphatidic acid (PA or 1,2-diacyl-sn-glycerol 3-phosphate). Phosphatidic acid is transported to the mitochondrial outer membrane. Once in, it gets transported into the mitochondrial inner membrane. The phosphatidic acid reacts with cytidine triphosphate through a phosphatidate cytidyltransferase resulting in the release of a CDP-diacylglycerol (CDP-DG). The resulting compound reacts with a glycerol 3-phosphate through a CDP-diacylglycerol-glycerol-3-phosphate 3-phosphatidyltransferase resulting in the release of cytidine monophosphate and phosphatidylglycerophosphate (PGP). PGP reacts with phosphatidylglycerophosphatase GEP4 resulting in the release of phosphatidylglycerol (PG). PG reacts with a CDP-DG through a cardiolipin synthase resulting in the release of CL and cytidine monophosphate. Cardiolipin remodelling begins with the removal of an acyl chain to form 1-monolysocardiolipin (1-MLCL) via the lipase Cld1p. This is followed by the enzyme Taz1p transferring an acyl chain from a phospholipid (e.g. phosphatidylcholine) to reform cardiolipin.

Reactions and transport:
1. Hydrogen Ion + Glycerone phosphate + NADPH => NADP + Glycerol 3-phosphate
2. (2E)-Hexadecenoyl-CoA + Glycerol 3-phosphate => Coenzyme A + 1-palmitoylglycerol 3-phosphate; catalyst: Glycerol-3-phosphate O-acyltransferase (GPT2, SCT1)
3. Palmityl-CoA + 1-palmitoylglycerol 3-phosphate => Coenzyme A + PA(14:0/16:1(11Z)); catalyst: oleoyl-CoA: lysophosphatidate acyltransferase (LOA1, ALE1, TGL4, SLC1, TGL5)
4. Transport: PA(14:0/16:1(11Z)) [Mitochondrial Outer Membrane] => PA(14:0/16:1(11Z)) [Inner Membrane]; transporter: Ups1/Mdm35p heterodimer (UPS1, MDM35)
5. Transport: PA(14:0/16:1(11Z)) [Endoplasmic Reticulum] => PA(14:0/16:1(11Z)) [Mitochondrial Outer Membrane]; transporter: ERMES COMPLEX (MMM1, MDM12, MDM10, MDM34)
6. PA(14:0/16:1(11Z)) + Cytidine triphosphate + Hydrogen Ion => CDP-DG(14:0/16:1(11Z)) + Pyrophosphate; catalyst: Phosphatidate cytidylyltransferase (CDS1, TAM41); EC 2.7.7.41
7. CDP-DG(14:0/16:1(11Z)) + Glycerol 3-phosphate => Cytidine monophosphate + Hydrogen Ion + PGP(14:0/16:1(11Z)); catalyst: CDP-diacylglycerol--glycerol-3-phosphate 3-phosphatidyltransferase (PGS1); EC 2.7.8.5
8. Water + PGP(14:0/16:1(11Z)) => PG(14:0/16:1(11Z)) + Phosphate; catalyst: Phosphatidylglycerophosphatase GEP4, mitochondrial (GEP4); EC 3.1.3.27
9. PG(14:0/16:1(11Z)) + CDP-DG(20:1(13Z)/20:1(11Z)) => Cytidine monophosphate + CL(14:0/16:1(11Z)/20:1(13Z)/20:1(11Z)) + Hydrogen Ion; catalyst: Cardiolipin synthase (CMP-forming) (CRD1); EC 2.7.8.41
10. CL(14:0/16:1(11Z)/20:1(13Z)/20:1(11Z)) => CL(14:0/16:1(11Z)/20:1(13Z)/20:1(11Z)) (the change is not specified)
11. CL(14:0/16:1(11Z)/20:1(13Z)/20:1(11Z)) => 1-MLCL(0:0/16:0/16:0/16:0); catalyst: lipase Cldp1 (CENPK1137D_3078)
12. 1-MLCL(0:0/16:0/16:0/16:0) => 2-MLCL(16:0/16:0/16:0/0:0)
13. 2-MLCL(16:0/16:0/16:0/0:0) => 2-MLCL(16:0/16:0/16:0/0:0) (the change is not specified)
14. 2-MLCL(16:0/16:0/16:0/0:0) => CL(14:0/16:1(11Z)/20:1(13Z)/20:1(11Z)); catalyst: transacylase Taz1p (CENPK1137D_1833)

Proteins:
Glycerol-3-phosphate O-acyltransferase 2 (GPT2, P36148); Glycerol-3-phosphate O-acyltransferase 1 (SCT1, P32784); acyl-CoA:lyso-phospholipid acyltransferase (ALE1, Q08548); Probable 1-acyl-sn-glycerol-3-phosphate acyltransferase (SLC1, P33333); Lipase 4 (TGL4, P36165); Lysophosphatidic acid:oleoyl-CoA acyltransferase 1 (LOA1, Q06508); Lipase 5 (TGL5, Q12043); CDP-diacylglycerol--glycerol-3-phosphate 3-phosphatidyltransferase (PGS1, P25578); Phosphatidate cytidylyltransferase, mitochondrial (TAM41, P53230); Phosphatidylglycerophosphatase GEP4, mitochondrial (GEP4, P38812); Protein UPS1, mitochondrial (UPS1, Q05776); Mitochondrial distribution and morphology protein 34 (MDM34, P53083); Phosphatidate cytidylyltransferase (CDS1, P38221); Mitochondrial distribution and morphology protein 35 (MDM35, O60200); Maintenance of mitochondrial morphology protein 1 (MMM1, P41800); Mitochondrial distribution and morphology protein 10 (MDM10, P18409); Mitochondrial distribution and morphology protein 12 (MDM12, Q92328); Cardiolipin synthase (CMP-forming) (CRD1, Q07560); lipase Cldp1 (CENPK1137D_3078, N1P9W4); transacylase Taz1p (CENPK1137D_1833, N1NWI7)

Metabolites:
(2E)-Hexadecenoyl-CoA; 1-MLCL(0:0/16:0/16:0/16:0); 1-palmitoylglycerol 3-phosphate; 2-MLCL(16:0/16:0/16:0/0:0); CDP-DG(14:0/16:1(11Z)); CDP-DG(20:1(13Z)/20:1(11Z)); CL(14:0/16:1(11Z)/20:1(13Z)/20:1(11Z)); Coenzyme A; Cytidine monophosphate; Cytidine triphosphate; Glycerol 3-phosphate; Glycerone phosphate; Hydrogen Ion; NADP; NADPH; PA(14:0/16:1(11Z)); PG(14:0/16:1(11Z)); PGP(14:0/16:1(11Z)); Palmityl-CoA; Phosphate; Pyrophosphate; Water

References:
PMID 8196651, PMID 7961476, PMID 15210723, PMID 7476212, PMID 8789261, PMID 9169874, PMID 11544256, PMID 8196765, PMID 24374639, PMID 7608137, PMID 1332308, PMID 8972579, PMID 8203164

Pathway: Cardiolipin Biosynthesis CL(14:0/16:1(11Z)/20:1(13Z)/20:1(11Z)) (SMP0008281, PW009139)